Pentose phosphate pathway - Enterobacter hormaechei subsp. xiangfangensis
KEGG pathway exf00030
Organism: Enterobacter hormaechei subsp. xiangfangensis (Prokaryotes > Bacteria > Enterobacteria > Enterobacter)
Genes are placed on KEGG's reference pathway by orthology. The organism may not use every step.
Class: Metabolism > Carbohydrate metabolism

The pentose phosphate pathway is a process of glucose turnover that produces NADPH as reducing equivalents and pentoses as essential parts of nucleotides. There are two different phases in the pathway. One is irreversible oxidative phase in which glucose-6P is converted to ribulose-5P by oxidative decarboxylation, and NADPH is generated. The other is reversible non-oxidative phase in which phosphorylated sugars are interconverted to generate xylulose-5P, ribulose-5P, and ribose-5P. Phosphoribosyl pyrophosphate (PRPP) formed from ribose-5P is an activated compound used in the biosynthesis of histidine and purine/pyrimidine nucleotides. This pathway map also shows the Entner-Doudoroff pathway where 6-P-gluconate is dehydrated and then cleaved into pyruvate and glyceraldehyde-3P.

Pentose phosphate pathway (Pentose phosphate cycle) (module M00004, complete in this genome):
(1) beta-D-Glucose 6-phosphate => D-Glucono-1,5-lactone 6-phosphate. beta-D-Glucose 6-phosphate + NADP+ <=> D-Glucono-1,5-lactone 6-phosphate + NADPH + H+ (R02736, EC 1.1.1.363, 1.1.1.49). Catalysed by glucose-6-phosphate 1-dehydrogenase: BFV63_13295. Alternatively: beta-D-Glucose 6-phosphate + NAD+ <=> D-Glucono-1,5-lactone 6-phosphate + NADH + H+ (R10907, EC 1.1.1.363). Catalysed by glucose-6-phosphate 1-dehydrogenase: BFV63_13295.
(2) D-Glucono-1,5-lactone 6-phosphate => 6-Phospho-D-gluconate. D-Glucono-1,5-lactone 6-phosphate + H2O <=> 6-Phospho-D-gluconate (R02035, EC 3.1.1.31). Catalysed by 6-phosphogluconolactonase: BFV63_02415, BFV63_06600.
(3) 6-Phospho-D-gluconate => D-Ribulose 5-phosphate. 6-Phospho-D-gluconate + NADP+ <=> D-Ribulose 5-phosphate + CO2 + NADPH + H+ (R01528, EC 1.1.1.44). Catalysed by 6-phosphogluconate dehydrogenase: BFV63_14215. Alternatively: 6-Phospho-D-gluconate + NAD+ <=> D-Ribulose 5-phosphate + CO2 + NADH + H+ (R10221, EC 1.1.1.343). Catalysed by 6-phosphogluconate dehydrogenase: BFV63_14215.
(4) D-Ribulose 5-phosphate <=> D-Xylulose 5-phosphate (R01529, EC 5.1.3.1). Catalysed by ribulose-phosphate 3-epimerase: BFV63_20380.
(5) From the product of step 3: D-Ribulose 5-phosphate <=> D-Ribose 5-phosphate. D-Ribose 5-phosphate <=> D-Ribulose 5-phosphate (R01056, EC 5.3.1.6). Catalysed by ribose 5-phosphate isomerase A: BFV63_18215.
(6) D-Ribose 5-phosphate + D-Xylulose 5-phosphate <=> Sedoheptulose 7-phosphate + D-Glyceraldehyde 3-phosphate. Sedoheptulose 7-phosphate + D-Glyceraldehyde 3-phosphate <=> D-Ribose 5-phosphate + D-Xylulose 5-phosphate (R01641, EC 2.2.1.1). Catalysed by transketolase: BFV63_15225, BFV63_15230, BFV63_15705, BFV63_16955, BFV63_16960, BFV63_18285.
(7) Sedoheptulose 7-phosphate + D-Glyceraldehyde 3-phosphate <=> D-Erythrose 4-phosphate + D-Fructose 6-phosphate (R08575, EC 2.2.1.2). Catalysed by transaldolase: BFV63_03335, BFV63_15700.
(8) D-Erythrose 4-phosphate + D-Xylulose 5-phosphate <=> D-Fructose 6-phosphate + D-Glyceraldehyde 3-phosphate. D-Fructose 6-phosphate + D-Glyceraldehyde 3-phosphate <=> D-Erythrose 4-phosphate + D-Xylulose 5-phosphate (R01067, EC 2.2.1.1). Catalysed by transketolase: BFV63_15225, BFV63_15230, BFV63_15705, BFV63_16955, BFV63_16960, BFV63_18285.
(9) D-Fructose 6-phosphate <=> alpha-D-Glucose 6-phosphate. alpha-D-Glucose 6-phosphate <=> D-Fructose 6-phosphate (R13199, EC 5.3.1.9). Catalysed by glucose-6-phosphate isomerase: BFV63_01435.
(10) alpha-D-Glucose 6-phosphate <=> beta-D-Glucose 6-phosphate (R02739, EC 5.3.1.9). Catalysed by glucose-6-phosphate isomerase: BFV63_01435.

Entner-Doudoroff pathway, glucose-6P => glyceraldehyde-3P + pyruvate (module M00008, complete in this genome):
(1) beta-D-Glucose 6-phosphate => D-Glucono-1,5-lactone 6-phosphate. Reaction R02736 (BFV63_13295), as in step 1 of module M00004.
(2) D-Glucono-1,5-lactone 6-phosphate => 6-Phospho-D-gluconate. Reaction R02035 (BFV63_02415, BFV63_06600), as in step 2 of module M00004.
(3) 6-Phospho-D-gluconate => 2-Dehydro-3-deoxy-6-phospho-D-gluconate. 6-Phospho-D-gluconate <=> 2-Dehydro-3-deoxy-6-phospho-D-gluconate + H2O (R02036, EC 4.2.1.12). Catalysed by phosphogluconate dehydratase: BFV63_13290.
(4) 2-Dehydro-3-deoxy-6-phospho-D-gluconate <=> D-Glyceraldehyde 3-phosphate + Pyruvate (R05605, EC 4.1.2.14). Catalysed by 2-dehydro-3-deoxyphosphogluconate aldolase / (4S)-4-hydroxy-2-oxoglutarate aldolase: BFV63_13285.

Formaldehyde assimilation, ribulose monophosphate pathway (module M00345, partly present):
(1) D-Ribulose 5-phosphate + Formaldehyde <=> D-arabino-Hex-3-ulose 6-phosphate. Reaction R05338. No gene is listed for this step.
(2) D-arabino-Hex-3-ulose 6-phosphate <=> D-Fructose 6-phosphate. Reaction R05339. No gene is listed for this step.
(3) D-Fructose 6-phosphate => D-Fructose 1,6-bisphosphate. ATP + D-Fructose 6-phosphate <=> ADP + D-Fructose 1,6-bisphosphate (R00756, EC 2.7.1.11). Catalysed by 6-phosphofructokinase 1: BFV63_21685; 6-phosphofructokinase 2: BFV63_09160.
(4) D-Fructose 1,6-bisphosphate <=> D-Glyceraldehyde 3-phosphate. D-Fructose 1,6-bisphosphate <=> Glycerone phosphate + D-Glyceraldehyde 3-phosphate (R01068, EC 4.1.2.13). Catalysed by fructose-bisphosphate aldolase, class II: BFV63_01705, BFV63_18240; fructose-bisphosphate aldolase, class I: BFV63_14455.

Further reactions:
* D-Ribose 5-phosphate <=> 5-Phospho-alpha-D-ribose 1-diphosphate. ATP + D-Ribose 5-phosphate <=> AMP + 5-Phospho-alpha-D-ribose 1-diphosphate (R01049, EC 2.7.6.1). Catalysed by ribose-phosphate pyrophosphokinase: BFV63_12590.
* 2-Dehydro-3-deoxy-D-gluconate => 2-Dehydro-3-deoxy-6-phospho-D-gluconate. ATP + 2-Dehydro-3-deoxy-D-gluconate <=> ADP + 2-Dehydro-3-deoxy-6-phospho-D-gluconate (R01541, EC 2.7.1.45). Catalysed by 2-dehydro-3-deoxygluconokinase: BFV63_01110, BFV63_21020.
* D-Fructose 1,6-bisphosphate => D-Fructose 6-phosphate. D-Fructose 1,6-bisphosphate + H2O <=> D-Fructose 6-phosphate + Orthophosphate (R00762, EC 3.1.3.11). Catalysed by fructose-1,6-bisphosphatase II: BFV63_18265, BFV63_21645; fructose-1,6-bisphosphatase I: BFV63_02345.
* alpha-D-Glucose 6-phosphate <=> beta-D-Fructose 6-phosphate (R02740, EC 5.3.1.9). Catalysed by glucose-6-phosphate isomerase: BFV63_01435.
* D-Gluconic acid => 6-Phospho-D-gluconate. ATP + D-Gluconic acid <=> ADP + 6-Phospho-D-gluconate (R01737, EC 2.7.1.12). Catalysed by gluconokinase: gntK (BFV63_20620).
* D-Gluconic acid <=> 2-Keto-D-gluconic acid. D-Gluconic acid + NADP+ <=> 2-Keto-D-gluconic acid + NADPH + H+ (R01739, EC 1.1.1.215). Catalysed by glyoxylate/hydroxypyruvate/2-ketogluconate reductase: BFV63_01100.
* D-Ribose <=> D-Ribose 5-phosphate. ATP + D-Ribose <=> ADP + D-Ribose 5-phosphate (R01051, EC 2.7.1.15). Catalysed by ribokinase: BFV63_22030.
* alpha-D-Ribose 1-phosphate <=> D-Ribose 5-phosphate (R01057, EC 5.4.2.2, 5.4.2.7). Catalysed by phosphoglucomutase: BFV63_06295; phosphopentomutase: BFV63_03190.
* 2-Deoxy-D-ribose 1-phosphate <=> 2-Deoxy-D-ribose 5-phosphate (R02749, EC 5.4.2.7). Catalysed by phosphopentomutase: BFV63_03190.
* 2-Deoxy-D-ribose 5-phosphate <=> D-Glyceraldehyde 3-phosphate. 2-Deoxy-D-ribose 5-phosphate <=> D-Glyceraldehyde 3-phosphate + Acetaldehyde (R01066, EC 4.1.2.4). Catalysed by deoxyribose-phosphate aldolase: BFV63_03180.
* Deoxyribose <=> 2-Deoxy-D-ribose 5-phosphate. 2-Deoxy-D-ribose 5-phosphate + ADP <=> Deoxyribose + ATP (R02750, EC 2.7.1.15). Catalysed by ribokinase: BFV63_22030.
* D-Glucose => D-Glucono-1,5-lactone. D-Glucose + Ubiquinone <=> D-Glucono-1,5-lactone + Ubiquinol (R06620, EC 1.1.5.2). Catalysed by quinoprotein glucose dehydrogenase: BFV63_03820, BFV63_10350.
* D-Ribose 1,5-bisphosphate => 5-Phospho-alpha-D-ribose 1-diphosphate. D-Ribose 1,5-bisphosphate + ATP <=> 5-Phospho-alpha-D-ribose 1-diphosphate + ADP (R06836, EC 2.7.4.23). Catalysed by ribose 1,5-bisphosphokinase: BFV63_01750.

Modules complete in this genome:
* Glucuronate degradation, glucuronate => pyruvate + glyceraldehyde-3P (M00061)
* Pentose phosphate pathway (Pentose phosphate cycle) (M00004)
* PRPP biosynthesis, ribose-5P => PRPP (M00005)
* Pentose phosphate pathway, oxidative phase, glucose-6P => ribulose-5P (M00006)
* Pentose phosphate pathway, non-oxidative phase, fructose-6P => ribose-5P (M00007)
* Entner-Doudoroff pathway, glucose-6P => glyceraldehyde-3P + pyruvate (M00008)
* Galacturonate degradation, bacteria, galacturonate => pyruvate + glyceraldehyde-3P (M00631)
